One subsystem of blankName (JBiaggi/GECKO), a genome-scale metabolic model of Yarrowia lipolytica CLIB122: 40 reactions.

1. ADP transport
   ADP [cytoplasm] → ADP [endoplasmic reticulum]

2. ADP transport (reversible)
   ADP [endoplasmic reticulum] → ADP [cytoplasm]

3. ATP transport
   ATP [cytoplasm] → ATP [endoplasmic reticulum]

4. ATP transport (reversible)
   ATP [endoplasmic reticulum] → ATP [cytoplasm]

5. CO2 transport
   CO2 [cytoplasm] → CO2 [endoplasmic reticulum]

6. CO2 transport (reversible)
   CO2 [endoplasmic reticulum] → CO2 [cytoplasm]

7. coenzyme A transport
   CoA [cytoplasm] → CoA [endoplasmic reticulum]

8. coenzyme A transport (reversible)
   CoA [endoplasmic reticulum] → CoA [cytoplasm]

9. NADPH transport
   NADPH [cytoplasm] → NADPH [endoplasmic reticulum]

10. NADPH transport (reversible)
   NADPH [endoplasmic reticulum] → NADPH [cytoplasm]

11. O2 transport
   oxygen [cytoplasm] → oxygen [endoplasmic reticulum]

12. O2 transport (reversible)
   oxygen [endoplasmic reticulum] → oxygen [cytoplasm]

13. water diffusion
   H2O [cytoplasm] → H2O [endoplasmic reticulum]

14. water diffusion (reversible)
   H2O [endoplasmic reticulum] → H2O [cytoplasm]

15. 1D-myo-inositol 1-phosphate transport
   1D-myo-inositol 1-phosphate [endoplasmic reticulum] → 1D-myo-inositol 1-phosphate [cytoplasm]

16. 1D-myo-inositol 1-phosphate transport (reversible)
   1D-myo-inositol 1-phosphate [cytoplasm] → 1D-myo-inositol 1-phosphate [endoplasmic reticulum]

17. dolichol phosphate transport
   dolichyl phosphate_C20H37O4P(C5H8)n [cytoplasm] → dolichyl phosphate_C20H37O4P(C5H8)n [endoplasmic reticulum]

18. dolichol phosphate transport (reversible)
   dolichyl phosphate_C20H37O4P(C5H8)n [endoplasmic reticulum] → dolichyl phosphate_C20H37O4P(C5H8)n [cytoplasm]

19. ergosta-5,6,22,24,(28)-tetraen-3beta-ol transport
   ergosta-5,7,22,24(28)-tetraen-3beta-ol [cytoplasm] → ergosta-5,7,22,24(28)-tetraen-3beta-ol [endoplasmic reticulum]

20. ergosta-5,6,22,24,(28)-tetraen-3beta-ol transport (reversible)
   ergosta-5,7,22,24(28)-tetraen-3beta-ol [endoplasmic reticulum] → ergosta-5,7,22,24(28)-tetraen-3beta-ol [cytoplasm]

21. ergosterol transport
   ergosterol [endoplasmic reticulum] → ergosterol [cytoplasm]

22. ergosterol transport (reversible)
   ergosterol [cytoplasm] → ergosterol [endoplasmic reticulum]

23. H+ diffusion
   H+_p+1 [cytoplasm] → H+_p+1 [endoplasmic reticulum]

24. H+ diffusion (reversible)
   H+_p+1 [endoplasmic reticulum] → H+_p+1 [cytoplasm]

25. hexacosanoyl-CoA transport
   hexacosanoyl-CoA [cytoplasm] → hexacosanoyl-CoA [endoplasmic reticulum]

26. hexacosanoyl-CoA transport (reversible)
   hexacosanoyl-CoA [endoplasmic reticulum] → hexacosanoyl-CoA [cytoplasm]

27. L-serine transport
   L-serine [cytoplasm] → L-serine [endoplasmic reticulum]

28. L-serine transport (reversible)
   L-serine [endoplasmic reticulum] → L-serine [cytoplasm]

29. mannan transport
   mannan [cytoplasm] → mannan [endoplasmic reticulum]

30. mannan transport (reversible)
   mannan [endoplasmic reticulum] → mannan [cytoplasm]

31. NADP(+) transport
   NADP(+) [cytoplasm] → NADP(+) [endoplasmic reticulum]

32. NADP(+) transport (reversible)
   NADP(+) [endoplasmic reticulum] → NADP(+) [cytoplasm]

33. palmitoyl-CoA transport
   palmitoyl-CoA [cytoplasm] → palmitoyl-CoA [endoplasmic reticulum]

34. palmitoyl-CoA transport (reversible)
   palmitoyl-CoA [endoplasmic reticulum] → palmitoyl-CoA [cytoplasm]

35. squalene transport
   squalene [cytoplasm] → squalene [endoplasmic reticulum]

36. squalene transport (reversible)
   squalene [endoplasmic reticulum] → squalene [cytoplasm]

37. squalene-2,3-epoxide transport
   (S)-2,3-epoxysqualene [endoplasmic reticulum] → (S)-2,3-epoxysqualene [cytoplasm]

38. squalene-2,3-epoxide transport (reversible)
   (S)-2,3-epoxysqualene [cytoplasm] → (S)-2,3-epoxysqualene [endoplasmic reticulum]

39. tetracosanoyl-CoA transport
   tetracosanoyl-CoA [cytoplasm] → tetracosanoyl-CoA [endoplasmic reticulum]

40. tetracosanoyl-CoA transport (reversible)
   tetracosanoyl-CoA [endoplasmic reticulum] → tetracosanoyl-CoA [cytoplasm]

Subsystem: Transport, ER